SRR9219911.asm1 (Gibbons-Lab/2021_microbiome_course_data): Threonine and Lysine Metabolism
Organism: an organism or community that the file does not name
16 reactions and 19 genes.
The model file names no subsystems; reactions are grouped by the subsystem or pathway that their identifiers have in BiGG, VMH, KEGG or MetaCyc, so a group may be only a fragment of its pathway.

reaction | equation | compartment | EC | gene rule | PMID
ASPK: Aspartate kinase | L-Aspartate + ATP <-> 4-Phospho-L-aspartate + ADP | cytosol | 2.7.2.4 | k141_16_43 or k141_35_165 or k141_35_187 | -
ASAD: Aspartate-semialdehyde dehydrogenase | L-Aspartate 4-semialdehyde + Nicotinamide adenine dinucleotide phosphate + Phosphate <-> 4-Phospho-L-aspartate + H+ + Nicotinamide adenine dinucleotide phosphate - reduced | cytosol | 1.2.1.11 | k141_21_108 | -
ATHRDHr: L-allo-threonine dehydrogenase | L-Allo-threonine + Nicotinamide adenine dinucleotide phosphate <-> L-2-Amino-3-oxobutanoate + H+ + Nicotinamide adenine dinucleotide phosphate - reduced | cytosol | 1.1.1.381 | k141_16_96 or k141_22_37 | -
HSDy: Homoserine dehydrogenase (NADPH) | L-Homoserine + Nicotinamide adenine dinucleotide phosphate <-> L-Aspartate 4-semialdehyde + H+ + Nicotinamide adenine dinucleotide phosphate - reduced | cytosol | 1.1.1.3 | k141_35_187 | -
DHDPS: Dihydrodipicolinate synthase | L-Aspartate 4-semialdehyde + Pyruvate -> 2,3-Dihydrodipicolinate + 2 H2O + H+ | cytosol | - | k141_21_109 | -
DHDPRy: Dihydrodipicolinate reductase (NADPH) | 2,3-Dihydrodipicolinate + H+ + Nicotinamide adenine dinucleotide phosphate - reduced -> Nicotinamide adenine dinucleotide phosphate + 2,3,4,5-Tetrahydrodipicolinate | cytosol | 1.3.1.26 | k141_17_339 | -
THDPS: Tetrahydrodipicolinate succinylase | H2O + Succinyl-CoA + 2,3,4,5-Tetrahydrodipicolinate -> Coenzyme A + N-Succinyl-2-L-amino-6-oxoheptanedioate | cytosol | 2.3.1.117 | k141_21_61 | -
SDPTA: Succinyldiaminopimelate transaminase | 2-Oxoglutarate + N-Succinyl-LL-2,6-diaminoheptanedioate <-> L-Glutamate + N-Succinyl-2-L-amino-6-oxoheptanedioate | cytosol | 2.6.1.17 | k141_17_199 | -
HSK: Homoserine kinase | ATP + L-Homoserine -> ADP + H+ + O-Phospho-L-homoserine | cytosol | 2.7.1.39 | k141_24_157 or k141_35_185 | -
THRS: Threonine synthase | H2O + O-Phospho-L-homoserine -> Phosphate + L-Threonine | cytosol | 4.2.3.1 | k141_35_186 | -
THRA: Threonine aldolase | L-Threonine -> Acetaldehyde + Glycine | cytosol | 4.1.2.48, 4.1.2.5 | k141_35_275 | -
PTHRpp: Phospho-L-threonine phosphatase (periplasmic) | H2O + L-Threonine O-3-phosphate -> Phosphate + L-Threonine | periplasm | 3.1.3 | k141_26_3 | -
SDPDS: Succinyl-diaminopimelate desuccinylase | H2O + N-Succinyl-LL-2,6-diaminoheptanedioate -> LL-2,6-Diaminoheptanedioate + Succinate | cytosol | 3.5.1.18 | k141_15_55 or k141_16_192 | -
DAPE: Diaminopimelate epimerase | LL-2,6-Diaminoheptanedioate <-> Meso-2,6-Diaminoheptanedioate | cytosol | 5.1.1.7 | k141_16_119 | -
DAPDC: Diaminopimelate decarboxylase | Meso-2,6-Diaminoheptanedioate + H+ -> CO2 + L-Lysine | cytosol | 4.1.1.20 | k141_17_386 | -
THRA2: L-allo-Threonine Aldolase | L-Allo-threonine -> Acetaldehyde + Glycine | cytosol | - | k141_35_275 | -

Genes: k141_21_108, k141_16_43, k141_35_165, k141_35_187, k141_16_96, k141_22_37, k141_17_386, k141_16_119, k141_17_339, k141_21_109, k141_24_157, k141_35_185, k141_26_3, k141_15_55, k141_16_192, k141_17_199, k141_21_61, k141_35_275, k141_35_186